Phenylalanine, tyrosine and tryptophan biosynthesis in Methylomicrobium alcaliphilum (strain DSM 19304 / NCIMB 14124 / VKM B-2133 / 20Z)
Subsystem of Path2Models BMID000000140430, a genome-scale metabolic model of Methylomicrobium alcaliphilum (strain DSM 19304 / NCIMB 14124 / VKM B-2133 / 20Z). It holds 30 reactions and 32 genes.
The model assigns no subsystems; reactions are grouped by the KEGG pathway of their KEGG reaction, so a group may be only a fragment of its pathway. Arrows are two-way because the pipeline did not curate directions.

- H2O + D-glyceraldehyde 3-phosphate + L-tryptophan zwitterion ⇌ L-serine + (1S,2R)-1-C-(indol-3-yl)glycerol 3-phosphate(2-) in the intracellular. L-serine hydro-lyase [adding 1-C-(indol-3-yl)glycerol 3-phosphate; L-tryptophan and glyceraldehyde-3-phosphate-forming] (EC 4.2.1.20), encoded by MEALZ_1483 or MEALZ_1484 or MetaCyc_GJFB_1497_MONOMER.
- indole + D-glyceraldehyde 3-phosphate ⇌ (1S,2R)-1-C-(indol-3-yl)glycerol 3-phosphate(2-) in the intracellular. (1S,2R)-1-C-(indol-3-yl)glycerol 3-phosphate D-glyceraldehyde-3-phosphate-lyase (EC 4.1.2.8, 4.2.1.20), encoded by MEALZ_1484 or MetaCyc_GJFB_1497_MONOMER or MetaCyc_GJFB_1498_MONOMER.
- H(+) + 1-(2-carboxylatophenylamino)-1-deoxy-D-ribulose 5-phosphate(3-) ⇌ CO(2) + H2O + (1S,2R)-1-C-(indol-3-yl)glycerol 3-phosphate(2-) in the intracellular. 1-(2-Carboxyphenylamino)-1-deoxy-D-ribulose-5-phosphate carboxy-lyase(cyclizing) (EC 4.1.1.48), encoded by MEALZ_0148 or MetaCyc_GJFB_151_MONOMER.
- H(+) + prephenate ⇌ CO(2) + H2O + keto-phenylpyruvate in the intracellular. prephenate hydro-lyase (decarboxylating; phenylpyruvate-forming) (EC 1.3.1.12, 4.2.1.51, 4.2.1.91), encoded by MEALZ_2498 or MetaCyc_GJFB_2513_MONOMER.
- H(+) + L-arogenate(1-) ⇌ CO(2) + H2O + L-phenylalanine in the intracellular. L-arogenate hydro-lyase (decarboxylating; L-phenylalanine-forming) (EC 4.2.1.51, 4.2.1.91), encoded by MEALZ_2498.
- CO(2) + 3-(4-hydroxyphenyl)pyruvate + NADPH ⇌ NADP(+) + prephenate in the intracellular. Prephenate:NADP+ oxidoreductase(decarboxylating) (EC 1.3.1.13, 1.3.1.43), encoded by MetaCyc_GJFB_2511_MONOMER.
- H(+) + NADPH + 3-Dehydroshikimate ⇌ NADP(+) + shikimate in the intracellular. Shikimate:NADP+ 3-oxidoreductase (EC 1.1.1.25, 1.1.1.282), encoded by MEALZ_3465 or MetaCyc_GJFB_3486_MONOMER.
- 3-Dehydroshikimate + pyrroloquinoline quinol(3-) ⇌ pyrroloquinoline quinone + shikimate in the intracellular. Shikimate:pyrroloquinoline-quinone 3-oxidoreductase (EC 1.1.5.8, 1.1.99.25), encoded by MEALZ_3465.
- H(+) + NADH(2-) + 3-Dehydroshikimate ⇌ shikimate + NAD(+) in the intracellular. shikimate:NAD+ 3-oxidoreductase (EC 1.1.1.-, 1.1.1.25, 1.1.1.282), encoded by MEALZ_3465.
- H2O + NAD(+) + L-phenylalanine ⇌ H(+) + NADH(2-) + NH4(+) + keto-phenylpyruvate in the intracellular. L-phenylalanine:NAD+ oxidoreductase (deaminating) (EC 1.4.1.20, 1.4.1.9), encoded by MEALZ_0635 or MEALZ_0888 or MEALZ_2497.
- prephenate + NAD(+) ⇌ NADH(2-) + CO(2) + 3-(4-hydroxyphenyl)pyruvate in the intracellular. Prephenate:NAD+ oxidoreductase(decarboxylating) (EC 1.3.1.12, 1.3.1.43, 1.3.1.52), encoded by MetaCyc_GJFB_2511_MONOMER.
- 2-oxoglutarate + L-tyrosine zwitterion ⇌ 3-(4-hydroxyphenyl)pyruvate + L-glutamate in the intracellular. L-tyrosine:2-oxoglutarate aminotransferase (EC 2.6.1.1, 2.6.1.5, 2.6.1.57, 2.6.1.9), encoded by MEALZ_0888 or MEALZ_0635 or MEALZ_2497 or MetaCyc_GJFB_897_MONOMER.
- H(+) + H2O + dioxygen + L-tyrosine zwitterion ⇌ H(+) + NH4(+) + 3-(4-hydroxyphenyl)pyruvate + hydrogen peroxide in the intracellular. L-Tyrosine:oxygen oxidoreductase (deaminating) (EC 1.4.3.2), encoded by MEALZ_0635 or MEALZ_0888 or MEALZ_2497.
- pyruvate + L-tyrosine zwitterion ⇌ 3-(4-hydroxyphenyl)pyruvate + L-alanine zwitterion in the intracellular. L-tyrosine:pyruvate aminotransferase (EC 2.6.1.58), encoded by MEALZ_0635 or MEALZ_0888 or MEALZ_2497.
- pyruvate + L-phenylalanine ⇌ keto-phenylpyruvate + L-alanine zwitterion in the intracellular. L-phenylalanine:pyruvate aminotransferase (EC 2.6.1.58), encoded by MEALZ_0635 or MEALZ_0888 or MEALZ_2497.
- 2-oxoglutarate + L-phenylalanine ⇌ keto-phenylpyruvate + L-glutamate in the intracellular. L-Phenylalanine:2-oxoglutarate aminotransferase (EC 2.6.1.1, 2.6.1.24, 2.6.1.42, 2.6.1.5, 2.6.1.57, 2.6.1.58, 2.6.1.60, 2.6.1.7, 2.6.1.9), encoded by MEALZ_0635 or MEALZ_2497 or MEALZ_0888 or MetaCyc_GJFB_897_MONOMER.
- H(+) + anthranilate + pyruvate + L-glutamate ⇌ chorismate(2-) + L-glutamine zwitterion in the intracellular. Chorismate pyruvate-lyase (amino-accepting) (EC 4.1.3.27), encoded by MEALZ_0150 or MEALZ_0151 or MetaCyc_GJFB_153_MONOMER or MetaCyc_GJFB_154_MONOMER or MetaCyc_GJFB_3578_MONOMER.
- chorismate(2-) + phosphate ⇌ 5-O-(1-carboxylatovinyl)-3-phosphonatoshikimate in the intracellular. 5-O-(1-Carboxyvinyl)-3-phosphoshikimate phosphate-lyase (chorismate-forming) (EC 4.2.3.5), encoded by MEALZ_1552 or MetaCyc_GJFB_1568_MONOMER.
- 3-phosphoshikimate + phosphoenolpyruvate ⇌ 5-O-(1-carboxylatovinyl)-3-phosphonatoshikimate + phosphate in the intracellular. Phosphoenolpyruvate:3-phosphoshikimate 5-O-(1-carboxyvinyl)-transferase (EC 2.5.1.19), encoded by MEALZ_2495 or MetaCyc_GJFB_2510_MONOMER.
- H(+) + anthranilate + H2O + pyruvate ⇌ NH4(+) + chorismate(2-) in the intracellular. chorismate pyruvate-lyase (amino-accepting; anthranilate-forming) (EC 4.1.3.27), encoded by MEALZ_0150 or MEALZ_0151.
- chorismate(2-) ⇌ prephenate in the intracellular. Chorismate pyruvatemutase (EC 5.4.99.5), encoded by MEALZ_2498 or MetaCyc_GJFB_2513_MONOMER.
- H2O + dioxygen + L-phenylalanine ⇌ NH4(+) + keto-phenylpyruvate + hydrogen peroxide in the intracellular. L-Phenylalanine:oxygen oxidoreductase (deaminating) (EC 1.4.3.2), encoded by MEALZ_0635 or MEALZ_0888 or MEALZ_2497.
- H(+) + 3-phosphoshikimate + ADP ⇌ ATP + shikimate in the intracellular. ATP:shikimate 3-phosphotransferase (EC 2.7.1.71), encoded by MetaCyc_GJFB_2510_MONOMER.
- H2O + L-tryptophan zwitterion ⇌ indole + L-serine in the intracellular. L-serine hydro-lyase (adding indole; L-tryptophan-forming) (EC 4.2.1.122, 4.2.1.20), encoded by MEALZ_1483 or MEALZ_1484 or MetaCyc_GJFB_1497_MONOMER.
- H2O + D-erythrose 4-phosphate(2-) + phosphoenolpyruvate ⇌ 7-phospho-2-dehydro-3-deoxy-D-arabino-heptonate + phosphate in the intracellular. Phosphoenolpyruvate:D-erythrose-4-phosphate C-(1-carboxyvinyl)transferase (phosphate hydrolysing, 2-carboxy-2-oxoethyl-forming) (EC 2.5.1.54, 4.1.2.15), encoded by MEALZ_0160 or MetaCyc_GJFB_163_MONOMER.
- (-)-3-dehydroquinate + phosphate ⇌ 7-phospho-2-dehydro-3-deoxy-D-arabino-heptonate in the intracellular. 2-Dehydro-3-deoxy-D-arabino-heptonate 7-phosphate phosphate-lyase (cyclyzing) (EC 4.2.3.4, 4.6.1.3), no gene assigned.
- anthranilate + 5-phosphoribosyl diphosphate ⇌ diphosphate(3-) + N-(5-phosphonato-beta-D-ribosyl)anthranilate in the intracellular. N-(5-Phospho-D-ribosyl)anthranilate:pyrophosphate phosphoribosyl-transferase (EC 2.4.2.18), encoded by MEALZ_0149 or MetaCyc_GJFB_152_MONOMER.
- N-(5-phosphonato-beta-D-ribosyl)anthranilate ⇌ 1-(2-carboxylatophenylamino)-1-deoxy-D-ribulose 5-phosphate(3-) in the intracellular. N-(5-Phospho-beta-D-ribosyl)anthranilate ketol-isomerase (EC 5.3.1.24), encoded by MEALZ_1482 or MetaCyc_GJFB_1496_MONOMER.
- H2O + 3-Dehydroshikimate ⇌ (-)-3-dehydroquinate in the intracellular. 3-Dehydroquinate hydro-lyase (EC 4.2.1.10), encoded by MEALZ_2296 or MetaCyc_GJFB_2314_MONOMER.
- 3-Dehydroshikimate ⇌ H2O + 3,4-dihydroxybenzoate in the intracellular. 3-dehydroshikimate hydro-lyase (EC 4.2.1.118), no gene assigned.

Genes: MEALZ_1483, MEALZ_1484, MetaCyc_GJFB_1497_MONOMER, MEALZ_0888, MEALZ_0635, MEALZ_2497, MetaCyc_GJFB_897_MONOMER, MEALZ_0160, MetaCyc_GJFB_163_MONOMER, MEALZ_1552, MetaCyc_GJFB_1568_MONOMER, MetaCyc_GJFB_1498_MONOMER, MEALZ_0148, MetaCyc_GJFB_151_MONOMER, MEALZ_1482, MetaCyc_GJFB_1496_MONOMER, MEALZ_0149, MetaCyc_GJFB_152_MONOMER, MEALZ_0150, MEALZ_0151, MetaCyc_GJFB_153_MONOMER, MetaCyc_GJFB_154_MONOMER, MetaCyc_GJFB_3578_MONOMER, MEALZ_2498, MetaCyc_GJFB_2513_MONOMER, MEALZ_2495, MetaCyc_GJFB_2510_MONOMER, MEALZ_3465, MetaCyc_GJFB_3486_MONOMER, MEALZ_2296, MetaCyc_GJFB_2314_MONOMER, MetaCyc_GJFB_2511_MONOMER